One subsystem of 1252 (emmaatlls/git_repository_emma), a genome-scale metabolic model of an organism or community that the file does not name: 9 reactions and 6 genes.
The model file names no subsystems; reactions are grouped by the subsystem or pathway that their identifiers have in BiGG, VMH, KEGG or MetaCyc, so a group may be only a fragment of its pathway.

1. Benzyl alcohol dehydrogenase, EC 1.1.1.1, 1.1.1.21, 1.1.1.90
   Benzyl alcohol + NAD+ ⇌ Benzaldehyde + H+ + NADH  (cytosol)
   Genes: JKJOLH_00688
   KEGG R01487, R01763; MetaNetX MNXR96362

2. Benzaldehyde dehydrogenase, EC 1.2.1.28, 1.2.1.29
   Benzaldehyde + H2O + NAD+ ⇌ Benzoate + 2 H+ + NADH  (cytosol)
   Genes: JKJOLH_03929
   Rhea 11840, 11841; KEGG R01419, R01486; MetaNetX MNXR96365

3. Benzylsuccinate synthase, EC 4.1.99.11
   Fumarate + Toluene ⇌ Benzylsuccinate  (cytosol)
   Rhea 10416, 10417; KEGG R05598; MetaNetX MNXR96369

4. Benzylsuccinate CoA-transferase, EC 2.8.3.15
   Benzylsuccinate + Succinyl-CoA ⇌ Benzylsuccinyl-CoA + Succinate  (cytosol)
   Genes: JKJOLH_02877
   Rhea 16469, 16470; KEGG R05588; MetaNetX MNXR96368

5. Benzylsuccinyl-CoA dehydrogenase
   Benzylsuccinyl-CoA + FAD ⇌ FADH2 + E-Phenylitaconyl-CoA  (cytosol)
   Genes: JKJOLH_02218
   Rhea 20876, 20877; MetaNetX MNXR96367

6. Phenylitaconyl-CoA hydratase, EC 4.2.1.-
   H2O + E-Phenylitaconyl-CoA ⇌ (Hydroxymethylphenyl)succinyl-CoA  (cytosol)
   KEGG R05599; MetaNetX MNXR102822

7. 2-[hydroxy(phenyl)methyl]-succinyl-CoA dehydrogenase
   (Hydroxymethylphenyl)succinyl-CoA + NAD+ ⇌ H+ + NADH + O-Succinylbenzoyl-CoA  (cytosol)
   Genes: JKJOLH_02761
   MetaNetX MNXR100668

8. P-cresol transport vis diffusion (extra-organism to periplasm)
   P-Cresol [periplasm] ⇌ P-Cresol [extracellular space]
   Genes: JKJOLH_03927
   Rhea 35071, 35072; MetaNetX MNXR96888

9. 4-hydroxybenzaldehyde dehydrogenase, EC 1.2.1.28, 1.2.1.64
   4-Hydroxybenzaldehyde + H2O + NAD+ ⇌ 4-Hydroxybenzoate + 2 H+ + NADH  (cytosol)
   Genes: JKJOLH_03929
   Rhea 20305, 20306; KEGG R01293; MetaNetX MNXR105209

Genes: JKJOLH_00688, JKJOLH_03929, JKJOLH_02218, JKJOLH_02877, JKJOLH_03927, JKJOLH_02761

Subsystem: Aromatic Compound degradation